Glycerolipid metabolism in Saccharomyces cerevisiae S288C (part 7 of 7)
Subsystem of ecModel_batch (SysBioChalmers/workshops), a genome-scale metabolic model of Saccharomyces cerevisiae S288C. It holds 731 reactions and 29 genes.

reaction | equation | compartment | EC | gene rule | PMID
TAG lipase (1-16:1, 2-16:1, 3-16:1), lipid particle (No3) | 2.2584e-05 prot_P40308 [cytoplasm] + pmet_r_3269 [lipid particle] -> H+ [lipid particle] + palmitoleate [lipid particle] + diglyceride (1-16:1, 2-16:1) [lipid particle] | several | - | TGL3 | -
TAG lipase (1-16:1, 2-16:1, 3-16:1), lipid particle (No4) | 2.2584e-05 prot_Q12043 [cytoplasm] + pmet_r_3269 [lipid particle] -> H+ [lipid particle] + palmitoleate [lipid particle] + diglyceride (1-16:1, 2-16:1) [lipid particle] | several | - | TGL5 | -
TAG lipase (1-16:1, 2-16:1, 3-16:0), lipid particle (No2) | 2.2584e-05 prot_P36165 [cytoplasm] + pmet_r_3268 [lipid particle] -> H+ [lipid particle] + palmitate [lipid particle] + diglyceride (1-16:1, 2-16:1) [lipid particle] | several | - | TGL4 | -
TAG lipase (1-16:1, 2-16:1, 3-16:0), lipid particle (No3) | 2.2584e-05 prot_P40308 [cytoplasm] + pmet_r_3268 [lipid particle] -> H+ [lipid particle] + palmitate [lipid particle] + diglyceride (1-16:1, 2-16:1) [lipid particle] | several | - | TGL3 | -
TAG lipase (1-16:1, 2-16:1, 3-16:0), lipid particle (No4) | 2.2584e-05 prot_Q12043 [cytoplasm] + pmet_r_3268 [lipid particle] -> H+ [lipid particle] + palmitate [lipid particle] + diglyceride (1-16:1, 2-16:1) [lipid particle] | several | - | TGL5 | -
diacylglycerol acyltransferase (1-16:1, 2-18:1, 3-16:0), lipid particle (No1) | palmitoyl-CoA [lipid particle] + diglyceride (1-16:1, 2-18:1) [lipid particle] + 0.00030193 prot_Q08650 [cytoplasm] -> CoA [lipid particle] + triglyceride (1-16:1, 2-18:1, 3-16:0) [lipid particle] | several | - | DGA1 | -
TAG lipase (1-16:1, 2-18:1, 3-16:0), lipid particle (arm) | triglyceride (1-16:1, 2-18:1, 3-16:0) + H2O -> pmet_r_3284 | lipid particle | - | LDH1 or TGL4 or TGL3 or TGL5 | -
TAG lipase (1-16:1, 2-18:1, 3-16:0), lipid particle (No1) | 2.2584e-05 prot_P38139 [cytoplasm] + pmet_r_3284 [lipid particle] -> H+ [lipid particle] + palmitate [lipid particle] + diglyceride (1-16:1, 2-18:1) [lipid particle] | several | - | LDH1 | -
diacylglycerol acyltransferase (1-16:1, 2-18:1, 3-16:1), lipid particle (No1) | palmitoleoyl-CoA(4-) [lipid particle] + diglyceride (1-16:1, 2-18:1) [lipid particle] + 0.00030193 prot_Q08650 [cytoplasm] -> CoA [lipid particle] + triglyceride (1-16:1, 2-18:1, 3-16:1) [lipid particle] | several | - | DGA1 | -
TAG lipase (1-16:1, 2-18:1, 3-16:1), lipid particle (arm) | triglyceride (1-16:1, 2-18:1, 3-16:1) + H2O -> pmet_r_3285 | lipid particle | - | LDH1 or TGL4 or TGL3 or TGL5 | -
TAG lipase (1-16:1, 2-18:1, 3-16:1), lipid particle (No1) | 2.2584e-05 prot_P38139 [cytoplasm] + pmet_r_3285 [lipid particle] -> H+ [lipid particle] + palmitoleate [lipid particle] + diglyceride (1-16:1, 2-18:1) [lipid particle] | several | - | LDH1 | -
diacylglycerol acyltransferase (1-16:1, 2-18:1, 3-18:0), lipid particle (No1) | stearoyl-CoA [lipid particle] + diglyceride (1-16:1, 2-18:1) [lipid particle] + 0.00030193 prot_Q08650 [cytoplasm] -> CoA [lipid particle] + triglyceride (1-16:1, 2-18:1, 3-18:0) [lipid particle] | several | - | DGA1 | -
TAG lipase (1-16:1, 2-18:1, 3-18:0), lipid particle (arm) | triglyceride (1-16:1, 2-18:1, 3-18:0) + H2O -> pmet_r_3286 | lipid particle | - | LDH1 or TGL4 or TGL3 or TGL5 | -
TAG lipase (1-16:1, 2-18:1, 3-18:0), lipid particle (No1) | 2.2584e-05 prot_P38139 [cytoplasm] + pmet_r_3286 [lipid particle] -> H+ [lipid particle] + stearate [lipid particle] + diglyceride (1-16:1, 2-18:1) [lipid particle] | several | - | LDH1 | -
diacylglycerol acyltransferase (1-16:1, 2-18:1, 3-18:1), lipid particle (No1) | oleoyl-CoA [lipid particle] + diglyceride (1-16:1, 2-18:1) [lipid particle] + 0.00030193 prot_Q08650 [cytoplasm] -> CoA [lipid particle] + triglyceride (1-16:1, 2-18:1, 3-18:1) [lipid particle] | several | - | DGA1 | -
TAG lipase (1-16:1, 2-18:1, 3-18:1), lipid particle (arm) | triglyceride (1-16:1, 2-18:1, 3-18:1) + H2O -> pmet_r_3287 | lipid particle | - | LDH1 or TGL4 or TGL3 or TGL5 | -
TAG lipase (1-16:1, 2-18:1, 3-18:1), lipid particle (No1) | 2.2584e-05 prot_P38139 [cytoplasm] + pmet_r_3287 [lipid particle] -> H+ [lipid particle] + oleate [lipid particle] + diglyceride (1-16:1, 2-18:1) [lipid particle] | several | - | LDH1 | -
DAG lipase (1-16:1, 2-18:1), lipid particle (No1) | diglyceride (1-16:1, 2-18:1) [lipid particle] + H2O [lipid particle] + 2.2584e-05 prot_P40308 [cytoplasm] -> H+ [lipid particle] + oleate [lipid particle] + 1-monoglyceride (16:1) [lipid particle] | several | - | TGL3 | -
TAG lipase (1-16:1, 2-18:1, 3-18:1), lipid particle (No2) | 2.2584e-05 prot_P36165 [cytoplasm] + pmet_r_3287 [lipid particle] -> H+ [lipid particle] + oleate [lipid particle] + diglyceride (1-16:1, 2-18:1) [lipid particle] | several | - | TGL4 | -
TAG lipase (1-16:1, 2-18:1, 3-18:1), lipid particle (No3) | 2.2584e-05 prot_P40308 [cytoplasm] + pmet_r_3287 [lipid particle] -> H+ [lipid particle] + oleate [lipid particle] + diglyceride (1-16:1, 2-18:1) [lipid particle] | several | - | TGL3 | -
TAG lipase (1-16:1, 2-18:1, 3-18:1), lipid particle (No4) | 2.2584e-05 prot_Q12043 [cytoplasm] + pmet_r_3287 [lipid particle] -> H+ [lipid particle] + oleate [lipid particle] + diglyceride (1-16:1, 2-18:1) [lipid particle] | several | - | TGL5 | -
TAG lipase (1-16:1, 2-18:1, 3-18:0), lipid particle (No2) | 2.2584e-05 prot_P36165 [cytoplasm] + pmet_r_3286 [lipid particle] -> H+ [lipid particle] + stearate [lipid particle] + diglyceride (1-16:1, 2-18:1) [lipid particle] | several | - | TGL4 | -
TAG lipase (1-16:1, 2-18:1, 3-18:0), lipid particle (No3) | 2.2584e-05 prot_P40308 [cytoplasm] + pmet_r_3286 [lipid particle] -> H+ [lipid particle] + stearate [lipid particle] + diglyceride (1-16:1, 2-18:1) [lipid particle] | several | - | TGL3 | -
TAG lipase (1-16:1, 2-18:1, 3-18:0), lipid particle (No4) | 2.2584e-05 prot_Q12043 [cytoplasm] + pmet_r_3286 [lipid particle] -> H+ [lipid particle] + stearate [lipid particle] + diglyceride (1-16:1, 2-18:1) [lipid particle] | several | - | TGL5 | -
TAG lipase (1-16:1, 2-18:1, 3-16:1), lipid particle (No2) | 2.2584e-05 prot_P36165 [cytoplasm] + pmet_r_3285 [lipid particle] -> H+ [lipid particle] + palmitoleate [lipid particle] + diglyceride (1-16:1, 2-18:1) [lipid particle] | several | - | TGL4 | -
TAG lipase (1-16:1, 2-18:1, 3-16:1), lipid particle (No3) | 2.2584e-05 prot_P40308 [cytoplasm] + pmet_r_3285 [lipid particle] -> H+ [lipid particle] + palmitoleate [lipid particle] + diglyceride (1-16:1, 2-18:1) [lipid particle] | several | - | TGL3 | -
TAG lipase (1-16:1, 2-18:1, 3-16:1), lipid particle (No4) | 2.2584e-05 prot_Q12043 [cytoplasm] + pmet_r_3285 [lipid particle] -> H+ [lipid particle] + palmitoleate [lipid particle] + diglyceride (1-16:1, 2-18:1) [lipid particle] | several | - | TGL5 | -
TAG lipase (1-16:1, 2-18:1, 3-16:0), lipid particle (No2) | 2.2584e-05 prot_P36165 [cytoplasm] + pmet_r_3284 [lipid particle] -> H+ [lipid particle] + palmitate [lipid particle] + diglyceride (1-16:1, 2-18:1) [lipid particle] | several | - | TGL4 | -
TAG lipase (1-16:1, 2-18:1, 3-16:0), lipid particle (No3) | 2.2584e-05 prot_P40308 [cytoplasm] + pmet_r_3284 [lipid particle] -> H+ [lipid particle] + palmitate [lipid particle] + diglyceride (1-16:1, 2-18:1) [lipid particle] | several | - | TGL3 | -
TAG lipase (1-16:1, 2-18:1, 3-16:0), lipid particle (No4) | 2.2584e-05 prot_Q12043 [cytoplasm] + pmet_r_3284 [lipid particle] -> H+ [lipid particle] + palmitate [lipid particle] + diglyceride (1-16:1, 2-18:1) [lipid particle] | several | - | TGL5 | -
diacylglycerol acyltransferase (1-18:0, 2-16:1, 3-16:0), lipid particle (No1) | palmitoyl-CoA [lipid particle] + diglyceride (1-18:0, 2-16:1) [lipid particle] + 0.00030193 prot_Q08650 [cytoplasm] -> CoA [lipid particle] + triglyceride (1-18:0, 2-16:1, 3-16:0) [lipid particle] | several | - | DGA1 | -
TAG lipase (1-18:0, 2-16:1, 3-16:0), lipid particle (arm) | triglyceride (1-18:0, 2-16:1, 3-16:0) + H2O -> pmet_r_3272 | lipid particle | - | LDH1 or TGL4 or TGL3 or TGL5 | -
TAG lipase (1-18:0, 2-16:1, 3-16:0), lipid particle (No1) | 2.2584e-05 prot_P38139 [cytoplasm] + pmet_r_3272 [lipid particle] -> H+ [lipid particle] + palmitate [lipid particle] + diglyceride (1-18:0, 2-16:1) [lipid particle] | several | - | LDH1 | -
diacylglycerol acyltransferase (1-18:0, 2-16:1, 3-16:1), lipid particle (No1) | palmitoleoyl-CoA(4-) [lipid particle] + diglyceride (1-18:0, 2-16:1) [lipid particle] + 0.00030193 prot_Q08650 [cytoplasm] -> CoA [lipid particle] + triglyceride (1-18:0, 2-16:1, 3-16:1) [lipid particle] | several | - | DGA1 | -
TAG lipase (1-18:0, 2-16:1, 3-16:1), lipid particle (arm) | triglyceride (1-18:0, 2-16:1, 3-16:1) + H2O -> pmet_r_3273 | lipid particle | - | LDH1 or TGL4 or TGL3 or TGL5 | -
TAG lipase (1-18:0, 2-16:1, 3-16:1), lipid particle (No1) | 2.2584e-05 prot_P38139 [cytoplasm] + pmet_r_3273 [lipid particle] -> H+ [lipid particle] + palmitoleate [lipid particle] + diglyceride (1-18:0, 2-16:1) [lipid particle] | several | - | LDH1 | -
diacylglycerol acyltransferase (1-18:0, 2-16:1, 3-18:0), lipid particle (No1) | stearoyl-CoA [lipid particle] + diglyceride (1-18:0, 2-16:1) [lipid particle] + 0.00030193 prot_Q08650 [cytoplasm] -> CoA [lipid particle] + triglyceride (1-18:0, 2-16:1, 3-18:0) [lipid particle] | several | - | DGA1 | -
TAG lipase (1-18:0, 2-16:1, 3-18:0), lipid particle (arm) | triglyceride (1-18:0, 2-16:1, 3-18:0) + H2O -> pmet_r_3274 | lipid particle | - | LDH1 or TGL4 or TGL3 or TGL5 | -
TAG lipase (1-18:0, 2-16:1, 3-18:0), lipid particle (No1) | 2.2584e-05 prot_P38139 [cytoplasm] + pmet_r_3274 [lipid particle] -> H+ [lipid particle] + stearate [lipid particle] + diglyceride (1-18:0, 2-16:1) [lipid particle] | several | - | LDH1 | -
diacylglycerol acyltransferase (1-18:0, 2-16:1, 3-18:1), lipid particle (No1) | oleoyl-CoA [lipid particle] + diglyceride (1-18:0, 2-16:1) [lipid particle] + 0.00030193 prot_Q08650 [cytoplasm] -> CoA [lipid particle] + triglyceride (1-18:0, 2-16:1, 3-18:1) [lipid particle] | several | - | DGA1 | -
TAG lipase (1-18:0, 2-16:1, 3-18:1), lipid particle (arm) | triglyceride (1-18:0, 2-16:1, 3-18:1) + H2O -> pmet_r_3275 | lipid particle | - | LDH1 or TGL4 or TGL3 or TGL5 | -
TAG lipase (1-18:0, 2-16:1, 3-18:1), lipid particle (No1) | 2.2584e-05 prot_P38139 [cytoplasm] + pmet_r_3275 [lipid particle] -> H+ [lipid particle] + oleate [lipid particle] + diglyceride (1-18:0, 2-16:1) [lipid particle] | several | - | LDH1 | -
DAG lipase (1-18:0, 2-16:1), lipid particle (No1) | diglyceride (1-18:0, 2-16:1) [lipid particle] + H2O [lipid particle] + 2.2584e-05 prot_P40308 [cytoplasm] -> H+ [lipid particle] + palmitoleate [lipid particle] + 1-monoglyceride (18:0) [lipid particle] | several | - | TGL3 | -
MAG lipase (1-18:0), lipid particle (No1) | H2O [lipid particle] + 1-monoglyceride (18:0) [lipid particle] + 0.00024582 prot_P28321 [cytoplasm] -> H+ [lipid particle] + stearate [lipid particle] + glycerol [lipid particle] | several | - | YJU3 | -
TAG lipase (1-18:0, 2-16:1, 3-18:1), lipid particle (No2) | 2.2584e-05 prot_P36165 [cytoplasm] + pmet_r_3275 [lipid particle] -> H+ [lipid particle] + oleate [lipid particle] + diglyceride (1-18:0, 2-16:1) [lipid particle] | several | - | TGL4 | -
TAG lipase (1-18:0, 2-16:1, 3-18:1), lipid particle (No3) | 2.2584e-05 prot_P40308 [cytoplasm] + pmet_r_3275 [lipid particle] -> H+ [lipid particle] + oleate [lipid particle] + diglyceride (1-18:0, 2-16:1) [lipid particle] | several | - | TGL3 | -
TAG lipase (1-18:0, 2-16:1, 3-18:1), lipid particle (No4) | 2.2584e-05 prot_Q12043 [cytoplasm] + pmet_r_3275 [lipid particle] -> H+ [lipid particle] + oleate [lipid particle] + diglyceride (1-18:0, 2-16:1) [lipid particle] | several | - | TGL5 | -
TAG lipase (1-18:0, 2-16:1, 3-18:0), lipid particle (No2) | 2.2584e-05 prot_P36165 [cytoplasm] + pmet_r_3274 [lipid particle] -> H+ [lipid particle] + stearate [lipid particle] + diglyceride (1-18:0, 2-16:1) [lipid particle] | several | - | TGL4 | -
TAG lipase (1-18:0, 2-16:1, 3-18:0), lipid particle (No3) | 2.2584e-05 prot_P40308 [cytoplasm] + pmet_r_3274 [lipid particle] -> H+ [lipid particle] + stearate [lipid particle] + diglyceride (1-18:0, 2-16:1) [lipid particle] | several | - | TGL3 | -
TAG lipase (1-18:0, 2-16:1, 3-18:0), lipid particle (No4) | 2.2584e-05 prot_Q12043 [cytoplasm] + pmet_r_3274 [lipid particle] -> H+ [lipid particle] + stearate [lipid particle] + diglyceride (1-18:0, 2-16:1) [lipid particle] | several | - | TGL5 | -
TAG lipase (1-18:0, 2-16:1, 3-16:1), lipid particle (No2) | 2.2584e-05 prot_P36165 [cytoplasm] + pmet_r_3273 [lipid particle] -> H+ [lipid particle] + palmitoleate [lipid particle] + diglyceride (1-18:0, 2-16:1) [lipid particle] | several | - | TGL4 | -
TAG lipase (1-18:0, 2-16:1, 3-16:1), lipid particle (No3) | 2.2584e-05 prot_P40308 [cytoplasm] + pmet_r_3273 [lipid particle] -> H+ [lipid particle] + palmitoleate [lipid particle] + diglyceride (1-18:0, 2-16:1) [lipid particle] | several | - | TGL3 | -
TAG lipase (1-18:0, 2-16:1, 3-16:1), lipid particle (No4) | 2.2584e-05 prot_Q12043 [cytoplasm] + pmet_r_3273 [lipid particle] -> H+ [lipid particle] + palmitoleate [lipid particle] + diglyceride (1-18:0, 2-16:1) [lipid particle] | several | - | TGL5 | -
TAG lipase (1-18:0, 2-16:1, 3-16:0), lipid particle (No2) | 2.2584e-05 prot_P36165 [cytoplasm] + pmet_r_3272 [lipid particle] -> H+ [lipid particle] + palmitate [lipid particle] + diglyceride (1-18:0, 2-16:1) [lipid particle] | several | - | TGL4 | -
TAG lipase (1-18:0, 2-16:1, 3-16:0), lipid particle (No3) | 2.2584e-05 prot_P40308 [cytoplasm] + pmet_r_3272 [lipid particle] -> H+ [lipid particle] + palmitate [lipid particle] + diglyceride (1-18:0, 2-16:1) [lipid particle] | several | - | TGL3 | -
TAG lipase (1-18:0, 2-16:1, 3-16:0), lipid particle (No4) | 2.2584e-05 prot_Q12043 [cytoplasm] + pmet_r_3272 [lipid particle] -> H+ [lipid particle] + palmitate [lipid particle] + diglyceride (1-18:0, 2-16:1) [lipid particle] | several | - | TGL5 | -
diacylglycerol acyltransferase (1-18:0, 2-18:1, 3-16:0), lipid particle (No1) | palmitoyl-CoA [lipid particle] + diglyceride (1-18:0, 2-18:1) [lipid particle] + 0.00030193 prot_Q08650 [cytoplasm] -> CoA [lipid particle] + triglyceride (1-18:0, 2-18:1, 3-16:0) [lipid particle] | several | - | DGA1 | -
TAG lipase (1-18:0, 2-18:1, 3-16:0), lipid particle (arm) | triglyceride (1-18:0, 2-18:1, 3-16:0) + H2O -> pmet_r_3288 | lipid particle | - | LDH1 or TGL4 or TGL3 or TGL5 | -
TAG lipase (1-18:0, 2-18:1, 3-16:0), lipid particle (No1) | 2.2584e-05 prot_P38139 [cytoplasm] + pmet_r_3288 [lipid particle] -> H+ [lipid particle] + palmitate [lipid particle] + diglyceride (1-18:0, 2-18:1) [lipid particle] | several | - | LDH1 | -
diacylglycerol acyltransferase (1-18:0, 2-18:1, 3-16:1), lipid particle (No1) | palmitoleoyl-CoA(4-) [lipid particle] + diglyceride (1-18:0, 2-18:1) [lipid particle] + 0.00030193 prot_Q08650 [cytoplasm] -> CoA [lipid particle] + triglyceride (1-18:0, 2-18:1, 3-16:1) [lipid particle] | several | - | DGA1 | -
TAG lipase (1-18:0, 2-18:1, 3-16:1), lipid particle (arm) | triglyceride (1-18:0, 2-18:1, 3-16:1) + H2O -> pmet_r_3289 | lipid particle | - | LDH1 or TGL4 or TGL3 or TGL5 | -
TAG lipase (1-18:0, 2-18:1, 3-16:1), lipid particle (No1) | 2.2584e-05 prot_P38139 [cytoplasm] + pmet_r_3289 [lipid particle] -> H+ [lipid particle] + palmitoleate [lipid particle] + diglyceride (1-18:0, 2-18:1) [lipid particle] | several | - | LDH1 | -
diacylglycerol acyltransferase (1-18:0, 2-18:1, 3-18:0), lipid particle (No1) | stearoyl-CoA [lipid particle] + diglyceride (1-18:0, 2-18:1) [lipid particle] + 0.00030193 prot_Q08650 [cytoplasm] -> CoA [lipid particle] + triglyceride (1-18:0, 2-18:1, 3-18:0) [lipid particle] | several | - | DGA1 | -
TAG lipase (1-18:0, 2-18:1, 3-18:0), lipid particle (arm) | triglyceride (1-18:0, 2-18:1, 3-18:0) + H2O -> pmet_r_3290 | lipid particle | - | LDH1 or TGL4 or TGL3 or TGL5 | -
TAG lipase (1-18:0, 2-18:1, 3-18:0), lipid particle (No1) | 2.2584e-05 prot_P38139 [cytoplasm] + pmet_r_3290 [lipid particle] -> H+ [lipid particle] + stearate [lipid particle] + diglyceride (1-18:0, 2-18:1) [lipid particle] | several | - | LDH1 | -
diacylglycerol acyltransferase (1-18:0, 2-18:1, 3-18:1), lipid particle (No1) | oleoyl-CoA [lipid particle] + diglyceride (1-18:0, 2-18:1) [lipid particle] + 0.00030193 prot_Q08650 [cytoplasm] -> CoA [lipid particle] + triglyceride (1-18:0, 2-18:1, 3-18:1) [lipid particle] | several | - | DGA1 | -
TAG lipase (1-18:0, 2-18:1, 3-18:1), lipid particle (arm) | triglyceride (1-18:0, 2-18:1, 3-18:1) + H2O -> pmet_r_3291 | lipid particle | - | LDH1 or TGL4 or TGL3 or TGL5 | -
TAG lipase (1-18:0, 2-18:1, 3-18:1), lipid particle (No1) | 2.2584e-05 prot_P38139 [cytoplasm] + pmet_r_3291 [lipid particle] -> H+ [lipid particle] + oleate [lipid particle] + diglyceride (1-18:0, 2-18:1) [lipid particle] | several | - | LDH1 | -
DAG lipase (1-18:0, 2-18:1), lipid particle (No1) | diglyceride (1-18:0, 2-18:1) [lipid particle] + H2O [lipid particle] + 2.2584e-05 prot_P40308 [cytoplasm] -> H+ [lipid particle] + oleate [lipid particle] + 1-monoglyceride (18:0) [lipid particle] | several | - | TGL3 | -
TAG lipase (1-18:0, 2-18:1, 3-18:1), lipid particle (No2) | 2.2584e-05 prot_P36165 [cytoplasm] + pmet_r_3291 [lipid particle] -> H+ [lipid particle] + oleate [lipid particle] + diglyceride (1-18:0, 2-18:1) [lipid particle] | several | - | TGL4 | -
TAG lipase (1-18:0, 2-18:1, 3-18:1), lipid particle (No3) | 2.2584e-05 prot_P40308 [cytoplasm] + pmet_r_3291 [lipid particle] -> H+ [lipid particle] + oleate [lipid particle] + diglyceride (1-18:0, 2-18:1) [lipid particle] | several | - | TGL3 | -
TAG lipase (1-18:0, 2-18:1, 3-18:1), lipid particle (No4) | 2.2584e-05 prot_Q12043 [cytoplasm] + pmet_r_3291 [lipid particle] -> H+ [lipid particle] + oleate [lipid particle] + diglyceride (1-18:0, 2-18:1) [lipid particle] | several | - | TGL5 | -
TAG lipase (1-18:0, 2-18:1, 3-18:0), lipid particle (No2) | 2.2584e-05 prot_P36165 [cytoplasm] + pmet_r_3290 [lipid particle] -> H+ [lipid particle] + stearate [lipid particle] + diglyceride (1-18:0, 2-18:1) [lipid particle] | several | - | TGL4 | -
TAG lipase (1-18:0, 2-18:1, 3-18:0), lipid particle (No3) | 2.2584e-05 prot_P40308 [cytoplasm] + pmet_r_3290 [lipid particle] -> H+ [lipid particle] + stearate [lipid particle] + diglyceride (1-18:0, 2-18:1) [lipid particle] | several | - | TGL3 | -
TAG lipase (1-18:0, 2-18:1, 3-18:0), lipid particle (No4) | 2.2584e-05 prot_Q12043 [cytoplasm] + pmet_r_3290 [lipid particle] -> H+ [lipid particle] + stearate [lipid particle] + diglyceride (1-18:0, 2-18:1) [lipid particle] | several | - | TGL5 | -
TAG lipase (1-18:0, 2-18:1, 3-16:1), lipid particle (No2) | 2.2584e-05 prot_P36165 [cytoplasm] + pmet_r_3289 [lipid particle] -> H+ [lipid particle] + palmitoleate [lipid particle] + diglyceride (1-18:0, 2-18:1) [lipid particle] | several | - | TGL4 | -
TAG lipase (1-18:0, 2-18:1, 3-16:1), lipid particle (No3) | 2.2584e-05 prot_P40308 [cytoplasm] + pmet_r_3289 [lipid particle] -> H+ [lipid particle] + palmitoleate [lipid particle] + diglyceride (1-18:0, 2-18:1) [lipid particle] | several | - | TGL3 | -
TAG lipase (1-18:0, 2-18:1, 3-16:1), lipid particle (No4) | 2.2584e-05 prot_Q12043 [cytoplasm] + pmet_r_3289 [lipid particle] -> H+ [lipid particle] + palmitoleate [lipid particle] + diglyceride (1-18:0, 2-18:1) [lipid particle] | several | - | TGL5 | -
TAG lipase (1-18:0, 2-18:1, 3-16:0), lipid particle (No2) | 2.2584e-05 prot_P36165 [cytoplasm] + pmet_r_3288 [lipid particle] -> H+ [lipid particle] + palmitate [lipid particle] + diglyceride (1-18:0, 2-18:1) [lipid particle] | several | - | TGL4 | -
TAG lipase (1-18:0, 2-18:1, 3-16:0), lipid particle (No3) | 2.2584e-05 prot_P40308 [cytoplasm] + pmet_r_3288 [lipid particle] -> H+ [lipid particle] + palmitate [lipid particle] + diglyceride (1-18:0, 2-18:1) [lipid particle] | several | - | TGL3 | -
TAG lipase (1-18:0, 2-18:1, 3-16:0), lipid particle (No4) | 2.2584e-05 prot_Q12043 [cytoplasm] + pmet_r_3288 [lipid particle] -> H+ [lipid particle] + palmitate [lipid particle] + diglyceride (1-18:0, 2-18:1) [lipid particle] | several | - | TGL5 | -
diacylglycerol acyltransferase (1-18:1, 2-16:1, 3-16:0), lipid particle (No1) | palmitoyl-CoA [lipid particle] + diglyceride (1-18:1, 2-16:1) [lipid particle] + 0.00030193 prot_Q08650 [cytoplasm] -> CoA [lipid particle] + triglyceride (1-18:1, 2-16:1, 3-16:0) [lipid particle] | several | - | DGA1 | -
TAG lipase (1-18:1, 2-16:1, 3-16:0), lipid particle (arm) | triglyceride (1-18:1, 2-16:1, 3-16:0) + H2O -> pmet_r_3276 | lipid particle | - | LDH1 or TGL4 or TGL3 or TGL5 | -
TAG lipase (1-18:1, 2-16:1, 3-16:0), lipid particle (No1) | 2.2584e-05 prot_P38139 [cytoplasm] + pmet_r_3276 [lipid particle] -> H+ [lipid particle] + palmitate [lipid particle] + diglyceride (1-18:1, 2-16:1) [lipid particle] | several | - | LDH1 | -
diacylglycerol acyltransferase (1-18:1, 2-16:1, 3-16:1), lipid particle (No1) | palmitoleoyl-CoA(4-) [lipid particle] + diglyceride (1-18:1, 2-16:1) [lipid particle] + 0.00030193 prot_Q08650 [cytoplasm] -> CoA [lipid particle] + triglyceride (1-18:1, 2-16:1, 3-16:1) [lipid particle] | several | - | DGA1 | -
TAG lipase (1-18:1, 2-16:1, 3-16:1), lipid particle (arm) | triglyceride (1-18:1, 2-16:1, 3-16:1) + H2O -> pmet_r_3277 | lipid particle | - | LDH1 or TGL4 or TGL3 or TGL5 | -
TAG lipase (1-18:1, 2-16:1, 3-16:1), lipid particle (No1) | 2.2584e-05 prot_P38139 [cytoplasm] + pmet_r_3277 [lipid particle] -> H+ [lipid particle] + palmitoleate [lipid particle] + diglyceride (1-18:1, 2-16:1) [lipid particle] | several | - | LDH1 | -
diacylglycerol acyltransferase (1-18:1, 2-16:1, 3-18:0), lipid particle (No1) | stearoyl-CoA [lipid particle] + diglyceride (1-18:1, 2-16:1) [lipid particle] + 0.00030193 prot_Q08650 [cytoplasm] -> CoA [lipid particle] + triglyceride (1-18:1, 2-16:1, 3-18:0) [lipid particle] | several | - | DGA1 | -
TAG lipase (1-18:1, 2-16:1, 3-18:0), lipid particle (arm) | triglyceride (1-18:1, 2-16:1, 3-18:0) + H2O -> pmet_r_3278 | lipid particle | - | LDH1 or TGL4 or TGL3 or TGL5 | -
TAG lipase (1-18:1, 2-16:1, 3-18:0), lipid particle (No1) | 2.2584e-05 prot_P38139 [cytoplasm] + pmet_r_3278 [lipid particle] -> H+ [lipid particle] + stearate [lipid particle] + diglyceride (1-18:1, 2-16:1) [lipid particle] | several | - | LDH1 | -
diacylglycerol acyltransferase (1-18:1, 2-16:1, 3-18:1), lipid particle (No1) | oleoyl-CoA [lipid particle] + diglyceride (1-18:1, 2-16:1) [lipid particle] + 0.00030193 prot_Q08650 [cytoplasm] -> CoA [lipid particle] + triglyceride (1-18:1, 2-16:1, 3-18:1) [lipid particle] | several | - | DGA1 | -
TAG lipase (1-18:1, 2-16:1, 3-18:1), lipid particle (arm) | triglyceride (1-18:1, 2-16:1, 3-18:1) + H2O -> pmet_r_3279 | lipid particle | - | LDH1 or TGL4 or TGL3 or TGL5 | -
TAG lipase (1-18:1, 2-16:1, 3-18:1), lipid particle (No1) | 2.2584e-05 prot_P38139 [cytoplasm] + pmet_r_3279 [lipid particle] -> H+ [lipid particle] + oleate [lipid particle] + diglyceride (1-18:1, 2-16:1) [lipid particle] | several | - | LDH1 | -
DAG lipase (1-18:1, 2-16:1), lipid particle (No1) | diglyceride (1-18:1, 2-16:1) [lipid particle] + H2O [lipid particle] + 2.2584e-05 prot_P40308 [cytoplasm] -> H+ [lipid particle] + palmitoleate [lipid particle] + 1-monoglyceride (18:1) [lipid particle] | several | - | TGL3 | -
MAG lipase (1-18:1), lipid particle (No1) | H2O [lipid particle] + 1-monoglyceride (18:1) [lipid particle] + 0.00024582 prot_P28321 [cytoplasm] -> H+ [lipid particle] + oleate [lipid particle] + glycerol [lipid particle] | several | - | YJU3 | -
TAG lipase (1-18:1, 2-16:1, 3-18:1), lipid particle (No2) | 2.2584e-05 prot_P36165 [cytoplasm] + pmet_r_3279 [lipid particle] -> H+ [lipid particle] + oleate [lipid particle] + diglyceride (1-18:1, 2-16:1) [lipid particle] | several | - | TGL4 | -
TAG lipase (1-18:1, 2-16:1, 3-18:1), lipid particle (No3) | 2.2584e-05 prot_P40308 [cytoplasm] + pmet_r_3279 [lipid particle] -> H+ [lipid particle] + oleate [lipid particle] + diglyceride (1-18:1, 2-16:1) [lipid particle] | several | - | TGL3 | -
TAG lipase (1-18:1, 2-16:1, 3-18:1), lipid particle (No4) | 2.2584e-05 prot_Q12043 [cytoplasm] + pmet_r_3279 [lipid particle] -> H+ [lipid particle] + oleate [lipid particle] + diglyceride (1-18:1, 2-16:1) [lipid particle] | several | - | TGL5 | -
TAG lipase (1-18:1, 2-16:1, 3-18:0), lipid particle (No2) | 2.2584e-05 prot_P36165 [cytoplasm] + pmet_r_3278 [lipid particle] -> H+ [lipid particle] + stearate [lipid particle] + diglyceride (1-18:1, 2-16:1) [lipid particle] | several | - | TGL4 | -
TAG lipase (1-18:1, 2-16:1, 3-18:0), lipid particle (No3) | 2.2584e-05 prot_P40308 [cytoplasm] + pmet_r_3278 [lipid particle] -> H+ [lipid particle] + stearate [lipid particle] + diglyceride (1-18:1, 2-16:1) [lipid particle] | several | - | TGL3 | -
TAG lipase (1-18:1, 2-16:1, 3-18:0), lipid particle (No4) | 2.2584e-05 prot_Q12043 [cytoplasm] + pmet_r_3278 [lipid particle] -> H+ [lipid particle] + stearate [lipid particle] + diglyceride (1-18:1, 2-16:1) [lipid particle] | several | - | TGL5 | -
TAG lipase (1-18:1, 2-16:1, 3-16:1), lipid particle (No2) | 2.2584e-05 prot_P36165 [cytoplasm] + pmet_r_3277 [lipid particle] -> H+ [lipid particle] + palmitoleate [lipid particle] + diglyceride (1-18:1, 2-16:1) [lipid particle] | several | - | TGL4 | -
TAG lipase (1-18:1, 2-16:1, 3-16:1), lipid particle (No3) | 2.2584e-05 prot_P40308 [cytoplasm] + pmet_r_3277 [lipid particle] -> H+ [lipid particle] + palmitoleate [lipid particle] + diglyceride (1-18:1, 2-16:1) [lipid particle] | several | - | TGL3 | -
TAG lipase (1-18:1, 2-16:1, 3-16:1), lipid particle (No4) | 2.2584e-05 prot_Q12043 [cytoplasm] + pmet_r_3277 [lipid particle] -> H+ [lipid particle] + palmitoleate [lipid particle] + diglyceride (1-18:1, 2-16:1) [lipid particle] | several | - | TGL5 | -
TAG lipase (1-18:1, 2-16:1, 3-16:0), lipid particle (No2) | 2.2584e-05 prot_P36165 [cytoplasm] + pmet_r_3276 [lipid particle] -> H+ [lipid particle] + palmitate [lipid particle] + diglyceride (1-18:1, 2-16:1) [lipid particle] | several | - | TGL4 | -
TAG lipase (1-18:1, 2-16:1, 3-16:0), lipid particle (No3) | 2.2584e-05 prot_P40308 [cytoplasm] + pmet_r_3276 [lipid particle] -> H+ [lipid particle] + palmitate [lipid particle] + diglyceride (1-18:1, 2-16:1) [lipid particle] | several | - | TGL3 | -
TAG lipase (1-18:1, 2-16:1, 3-16:0), lipid particle (No4) | 2.2584e-05 prot_Q12043 [cytoplasm] + pmet_r_3276 [lipid particle] -> H+ [lipid particle] + palmitate [lipid particle] + diglyceride (1-18:1, 2-16:1) [lipid particle] | several | - | TGL5 | -
diacylglycerol acyltransferase (1-18:1, 2-18:1, 3-16:0), lipid particle (No1) | palmitoyl-CoA [lipid particle] + diglyceride (1-18:1, 2-18:1) [lipid particle] + 0.00030193 prot_Q08650 [cytoplasm] -> CoA [lipid particle] + triglyceride (1-18:1, 2-18:1, 3-16:0) [lipid particle] | several | - | DGA1 | -
TAG lipase (1-18:1, 2-18:1, 3-16:0), lipid particle (arm) | triglyceride (1-18:1, 2-18:1, 3-16:0) + H2O -> pmet_r_3292 | lipid particle | - | LDH1 or TGL4 or TGL3 or TGL5 | -
TAG lipase (1-18:1, 2-18:1, 3-16:0), lipid particle (No1) | 2.2584e-05 prot_P38139 [cytoplasm] + pmet_r_3292 [lipid particle] -> H+ [lipid particle] + palmitate [lipid particle] + diglyceride (1-18:1, 2-18:1) [lipid particle] | several | - | LDH1 | -
diacylglycerol acyltransferase (1-18:1, 2-18:1, 3-16:1), lipid particle (No1) | palmitoleoyl-CoA(4-) [lipid particle] + diglyceride (1-18:1, 2-18:1) [lipid particle] + 0.00030193 prot_Q08650 [cytoplasm] -> CoA [lipid particle] + triglyceride (1-18:1, 2-18:1, 3-16:1) [lipid particle] | several | - | DGA1 | -
TAG lipase (1-18:1, 2-18:1, 3-16:1), lipid particle (arm) | triglyceride (1-18:1, 2-18:1, 3-16:1) + H2O -> pmet_r_3293 | lipid particle | - | LDH1 or TGL4 or TGL3 or TGL5 | -
TAG lipase (1-18:1, 2-18:1, 3-16:1), lipid particle (No1) | 2.2584e-05 prot_P38139 [cytoplasm] + pmet_r_3293 [lipid particle] -> H+ [lipid particle] + palmitoleate [lipid particle] + diglyceride (1-18:1, 2-18:1) [lipid particle] | several | - | LDH1 | -
diacylglycerol acyltransferase (1-18:1, 2-18:1, 3-18:0), lipid particle (No1) | stearoyl-CoA [lipid particle] + diglyceride (1-18:1, 2-18:1) [lipid particle] + 0.00030193 prot_Q08650 [cytoplasm] -> CoA [lipid particle] + triglyceride (1-18:1, 2-18:1, 3-18:0) [lipid particle] | several | - | DGA1 | -
TAG lipase (1-18:1, 2-18:1, 3-18:0), lipid particle (arm) | triglyceride (1-18:1, 2-18:1, 3-18:0) + H2O -> pmet_r_3294 | lipid particle | - | LDH1 or TGL4 or TGL3 or TGL5 | -
TAG lipase (1-18:1, 2-18:1, 3-18:0), lipid particle (No1) | 2.2584e-05 prot_P38139 [cytoplasm] + pmet_r_3294 [lipid particle] -> H+ [lipid particle] + stearate [lipid particle] + diglyceride (1-18:1, 2-18:1) [lipid particle] | several | - | LDH1 | -
diacylglycerol acyltransferase (1-18:1, 2-18:1, 3-18:1), lipid particle (No1) | oleoyl-CoA [lipid particle] + diglyceride (1-18:1, 2-18:1) [lipid particle] + 0.00030193 prot_Q08650 [cytoplasm] -> CoA [lipid particle] + triglyceride (1-18:1, 2-18:1, 3-18:1) [lipid particle] | several | - | DGA1 | -
TAG lipase (1-18:1, 2-18:1, 3-18:1), lipid particle (arm) | triglyceride (1-18:1, 2-18:1, 3-18:1) + H2O -> pmet_r_3295 | lipid particle | - | LDH1 or TGL4 or TGL3 or TGL5 | -
TAG lipase (1-18:1, 2-18:1, 3-18:1), lipid particle (No1) | 2.2584e-05 prot_P38139 [cytoplasm] + pmet_r_3295 [lipid particle] -> H+ [lipid particle] + oleate [lipid particle] + diglyceride (1-18:1, 2-18:1) [lipid particle] | several | - | LDH1 | -
DAG lipase (1-18:1, 2-18:1), lipid particle (No1) | diglyceride (1-18:1, 2-18:1) [lipid particle] + H2O [lipid particle] + 2.2584e-05 prot_P40308 [cytoplasm] -> H+ [lipid particle] + oleate [lipid particle] + 1-monoglyceride (18:1) [lipid particle] | several | - | TGL3 | -
TAG lipase (1-18:1, 2-18:1, 3-18:1), lipid particle (No2) | 2.2584e-05 prot_P36165 [cytoplasm] + pmet_r_3295 [lipid particle] -> H+ [lipid particle] + oleate [lipid particle] + diglyceride (1-18:1, 2-18:1) [lipid particle] | several | - | TGL4 | -
TAG lipase (1-18:1, 2-18:1, 3-18:1), lipid particle (No3) | 2.2584e-05 prot_P40308 [cytoplasm] + pmet_r_3295 [lipid particle] -> H+ [lipid particle] + oleate [lipid particle] + diglyceride (1-18:1, 2-18:1) [lipid particle] | several | - | TGL3 | -
TAG lipase (1-18:1, 2-18:1, 3-18:1), lipid particle (No4) | 2.2584e-05 prot_Q12043 [cytoplasm] + pmet_r_3295 [lipid particle] -> H+ [lipid particle] + oleate [lipid particle] + diglyceride (1-18:1, 2-18:1) [lipid particle] | several | - | TGL5 | -
TAG lipase (1-18:1, 2-18:1, 3-18:0), lipid particle (No2) | 2.2584e-05 prot_P36165 [cytoplasm] + pmet_r_3294 [lipid particle] -> H+ [lipid particle] + stearate [lipid particle] + diglyceride (1-18:1, 2-18:1) [lipid particle] | several | - | TGL4 | -
TAG lipase (1-18:1, 2-18:1, 3-18:0), lipid particle (No3) | 2.2584e-05 prot_P40308 [cytoplasm] + pmet_r_3294 [lipid particle] -> H+ [lipid particle] + stearate [lipid particle] + diglyceride (1-18:1, 2-18:1) [lipid particle] | several | - | TGL3 | -
TAG lipase (1-18:1, 2-18:1, 3-18:0), lipid particle (No4) | 2.2584e-05 prot_Q12043 [cytoplasm] + pmet_r_3294 [lipid particle] -> H+ [lipid particle] + stearate [lipid particle] + diglyceride (1-18:1, 2-18:1) [lipid particle] | several | - | TGL5 | -
TAG lipase (1-18:1, 2-18:1, 3-16:1), lipid particle (No2) | 2.2584e-05 prot_P36165 [cytoplasm] + pmet_r_3293 [lipid particle] -> H+ [lipid particle] + palmitoleate [lipid particle] + diglyceride (1-18:1, 2-18:1) [lipid particle] | several | - | TGL4 | -
TAG lipase (1-18:1, 2-18:1, 3-16:1), lipid particle (No3) | 2.2584e-05 prot_P40308 [cytoplasm] + pmet_r_3293 [lipid particle] -> H+ [lipid particle] + palmitoleate [lipid particle] + diglyceride (1-18:1, 2-18:1) [lipid particle] | several | - | TGL3 | -
TAG lipase (1-18:1, 2-18:1, 3-16:1), lipid particle (No4) | 2.2584e-05 prot_Q12043 [cytoplasm] + pmet_r_3293 [lipid particle] -> H+ [lipid particle] + palmitoleate [lipid particle] + diglyceride (1-18:1, 2-18:1) [lipid particle] | several | - | TGL5 | -
TAG lipase (1-18:1, 2-18:1, 3-16:0), lipid particle (No2) | 2.2584e-05 prot_P36165 [cytoplasm] + pmet_r_3292 [lipid particle] -> H+ [lipid particle] + palmitate [lipid particle] + diglyceride (1-18:1, 2-18:1) [lipid particle] | several | - | TGL4 | -
TAG lipase (1-18:1, 2-18:1, 3-16:0), lipid particle (No3) | 2.2584e-05 prot_P40308 [cytoplasm] + pmet_r_3292 [lipid particle] -> H+ [lipid particle] + palmitate [lipid particle] + diglyceride (1-18:1, 2-18:1) [lipid particle] | several | - | TGL3 | -
TAG lipase (1-18:1, 2-18:1, 3-16:0), lipid particle (No4) | 2.2584e-05 prot_Q12043 [cytoplasm] + pmet_r_3292 [lipid particle] -> H+ [lipid particle] + palmitate [lipid particle] + diglyceride (1-18:1, 2-18:1) [lipid particle] | several | - | TGL5 | -